One subsystem of 1710.44 (emmamglass/ProbioticsAndWomensHealth), a genome-scale metabolic model of Cellulosimicrobium cellulans: 18 reactions and 33 genes.
The model file names no subsystems; reactions are grouped by the subsystem or pathway that their identifiers have in BiGG, VMH, KEGG or MetaCyc, so a group may be only a fragment of its pathway.
The model names genes by KEGG entries, such as dex:HWD60_13890. These are probably homologs, not this organism's own genes.

- (3S)-3-Hydroxyadipyl-CoA <-> 5-Carboxy-2-pentenoyl-CoA + H2O in the cytosol. 2,3-Dehydroadipyl-Coa Hydratase (EC 4.2.1.17), encoded by dex:HWD60_13890 or cet:B8281_01265 or bdz:DOM22_11345.
- (5Z)-7-carboxy-3-oxohept-5-enoyl-CoA + CoA <-> Acetyl-CoA + 5-Carboxy-2-pentenoyl-CoA in the cytosol. 3-oxo-5,6-dehydrosuberyl-CoA thiolase (EC 2.3.1.16), encoded by nfa:NFA_41970.
- NAD + CoA + Acetaldehyde <-> NADH + Acetyl-CoA + H+ in the cytosol. Acetaldehyde Dehydrogenase (Acetylating) (EC 1.2.1.10), encoded by cet:B8281_09525.
- Acetyl-CoA + Succinyl-CoA <-> 3-Oxoadipyl-CoA + CoA in the cytosol. Succinyl-CoA:acetyl-CoA C-acyltransferase (EC 2.3.1.-, 2.3.1.16, 2.3.1.174), encoded by cet:B8281_13845.
- NAD + (3S)-3-Hydroxyadipyl-CoA <-> 3-Oxoadipyl-CoA + NADH + H+ in the cytosol. 3-Hydroxyadipyl-Coa Dehydrogenase (EC 1.1.1.157, 1.1.1.35), encoded by bdz:DOM22_11345.
- 2-Hydroxy-6-ketononatrienedioate + H2O -> Oxopent-4-enoate + H+ + Fumarate in the cytosol. 2-hydroxy-6-ketononotrienedioate hydrolase (EC 3.7.1.-, 3.7.1.14), encoded by mza:B2G69_00890 or acii:C4901_10675.
- 2-Hydroxy-6-oxonona-2,4-diene-1,9-dioate + H2O -> Succinate + H+ + Oxopent-4-enoate in the cytosol. 2-Hydroxy-6-Oxonona-2,4-Diene-1,9-Dioate Succinylhydrolase (EC 3.7.1.-, 3.7.1.14), encoded by mza:B2G69_00890 or acii:C4901_10675.
- (E)-Cinnamate + NADH + O2 + H+ -> cis-3-(3-Carboxyethenyl)-3,5-cyclohexadiene-1,2-diol + NAD in the cytosol. trans-Cinnamate,NADH:oxygen oxidoreductase (2,3-hydroxylating) (EC 1.14.12.19), encoded by rub:GBA63_09830 or cet:B8281_06840 or sen:SACE_3433 or cet:B8281_17135 or cet:B8281_14085 or cet:B8281_01910 or tro:trd_A0838.
- Phenylpropanoate + NADH + O2 + H+ -> cis-3-(3-carboxyethyl)-3,5-cyclohexadiene-1,2-diol + NAD in the cytosol. 3-phenylpropanoate,NADH:oxygen oxidoreductase (2,3-hydroxylating) (EC 1.14.12.19), encoded by rub:GBA63_09830 or cet:B8281_06840 or sen:SACE_3433 or cet:B8281_17135 or cet:B8281_14085 or cet:B8281_01910 or tro:trd_A0838.
- 2-Phenylacetamide + H2O + H+ <-> NH3 + PACT in the cytosol. 2-phenylacetamide amidohydrolase (EC 3.5.1.4), encoded by lagg:B0E33_10030 or cet:B8281_16525 or vei:Veis_0353 or cet:B8281_12680.
- PACT + ATP + CoA -> PPi + AMP + 2 H+ + Phenylacetyl-CoA in the cytosol. Phenylacetate-Coa Ligase (EC 6.2.1.30), encoded by cet:B8281_08175 or dba:Dbac_1405 or dwd:DSCW_47150 or dov:DSCO28_35770 or dalk:DSCA_28400.
- Phenylacetyl-CoA + NADPH + O2 + H+ -> 2-(1,2-Epoxy-1,2-dihydrophenyl)acetyl-CoA + H2O + NADP in the cytosol. Phenylacetyl-Coa:Oxygen Oxidoreductase (1,2-Epoxidizing) (EC 1.14.13.149), encoded by npn:JI59_20045.
- Caffeoyl-CoA + S-Adenosyl-L-methionine <-> Feruloyl-CoA + S-Adenosyl-homocysteine + H+ in the cytosol. Caffeoyl-CoA O-methyltransferase (EC 2.1.1.104), encoded by mhd:Marky_1547.
- L-Glutamate + Phenylpyruvate <-> 2-Oxoglutarate + L-Phenylalanine in the cytosol. Phenylalanine Transaminase (EC 2.6.1.1, 2.6.1.5, 2.6.1.57), encoded by mdv:C5Q96_00430 or cku:UL82_00420 or cet:B8281_14390 or cet:B8281_02140.
- L-Phenylalanine + H+ -> Phenethylamine + CO2 in the cytosol. L-Phenylalanine Carboxy-Lyase (Phenylethylamine-Forming) (EC 4.1.1.28, 4.1.1.53), encoded by ksk:KSE_08450.
- H2O + O2 + Phenethylamine -> alpha-Tolualdehyde + NH3 + H2O2 in the cytosol. Aminephen-Rxn.P (EC 1.4.3.21, 1.4.3.4, 1.4.3.6), encoded by cet:B8281_17400.
- 2-Oxepin-2(3H)-ylideneacetyl-CoA -> 2-(1,2-Epoxy-1,2-dihydrophenyl)acetyl-CoA in the cytosol. 2-(1,2-Epoxy-1,2-Dihydrophenyl)Acetyl-Coa Isomerase (EC 5.3.3.18), encoded by nfa:NFA_41970.
- Hippurate + H2O <-> Glycine + Benzoate in the cytosol. N-Benzoylglycine amidohydrolase (EC 3.5.1.32), encoded by pprc:PFLCHA0_c13800.

Subsystem: Phenylalanine metabolism